A KEGG organism pathway
Organism: Paenibacillus sp. PK1-4R
Derived from the reference map by orthology, which does not show that the pathway is active here.
Only part of this genome's gene assignments is listed here.

Reactions
  L-Methionine => S-Adenosyl-L-methionine. Orthophosphate + Diphosphate + S-Adenosyl-L-methionine <=> ATP + L-Methionine + H2O (R00177, EC 2.5.1.6). Catalysed by S-adenosylmethionine synthetase: metK (QNO02_27345).

Name of this pathway: Biosynthesis of various plant secondary metabolites - Paenibacillus sp. PK1-4R
KEGG pathway papk00999
Class: Metabolism > Biosynthesis of other secondary metabolites
